Transport, Outer Membrane Porin in an organism or community that the file does not name
Subsystem of SRR9220302.asm1 (Gibbons-Lab/2021_microbiome_course_data), a genome-scale metabolic model of an organism or community that the file does not name. It holds 76 reactions and 1 gene.
The model file names no subsystems; reactions are grouped by the subsystem or pathway that their identifiers have in BiGG, VMH, KEGG or MetaCyc, so a group may be only a fragment of its pathway.

reaction | equation | compartment | EC | gene rule | PMID
4-aminobutyrate transport via diffusion (extracellular to periplasm) | 4-Aminobutanoate [extracellular space] ⇌ 4-Aminobutanoate [periplasm] | several | - | - | -
N-Acetyl-D-glucosamine transport via diffusion (extracellular to periplasm) | N-Acetyl-D-glucosamine [extracellular space] ⇌ N-Acetyl-D-glucosamine [periplasm] | several | - | - | -
Adenine transport via diffusion (extracellular to periplasm) | Adenine [extracellular space] ⇌ Adenine [periplasm] | several | - | - | -
AEP transport via diffusion extracellular to periplasm | 2-Aminoethylphosphonate [extracellular space] ⇌ 2-Aminoethylphosphonate [periplasm] | several | - | - | -
L-alanine transport via diffusion (extracellular to periplasm) | L-Alanine [extracellular space] ⇌ L-Alanine [periplasm] | several | - | - | -
GlcNAc-anhMurNAc transport via diffusion (extracellular to periplasm) | N-Acetyl-D-glucosamine(anhydrous)N-Acetylmuramic acid [extracellular space] ⇌ N-Acetyl-D-glucosamine(anhydrous)N-Acetylmuramic acid [periplasm] | several | - | - | -
Arbutin transport via diffusion (extracellular to periplasm) | Arbutin [extracellular space] → Arbutin [periplasm] | several | - | - | -
L-arabinose transport via diffusion (extracellular to periplasm) | L-Arabinose [extracellular space] ⇌ L-Arabinose [periplasm] | several | - | - | -
L-arginine transport via diffusion (extracellular to periplasm) | L-Arginine [extracellular space] ⇌ L-Arginine [periplasm] | several | - | - | -
Arsenite transport via diffusion (extracellular to periplasm) | Arsenite [extracellular space] ⇌ Arsenite [periplasm] | several | - | - | -
Beta-alanine transport via diffusion (extracellular to periplasm) | Beta-Alanine [extracellular space] ⇌ Beta-Alanine [periplasm] | several | - | - | -
Cadmium (Cd+2) transport via diffusion (extracellular to periplasm) | Cadmium [extracellular space] ⇌ Cadmium [periplasm] | several | - | - | -
Choline transport via diffusion (extracellular to periplasm) | Choline [extracellular space] ⇌ Choline [periplasm] | several | - | - | -
Chitobiose transport via diffusion (extracellular to periplasm) | N,N'-diacetylchitobiose [extracellular space] ⇌ N,N'-diacetylchitobiose [periplasm] | several | - | - | -
Citrate transport via diffusion (extracellular to periplasm) | Citrate [extracellular space] ⇌ Citrate [periplasm] | several | - | - | -
Cellobiose transport transport via diffusion extracellular to periplasm | Cellobiose [extracellular space] ⇌ Cellobiose [periplasm] | several | - | - | -
Chloride (Cl-1) transport via diffusion (extracellular to periplasm) | Chloride [extracellular space] ⇌ Chloride [periplasm] | several | - | - | -
Chloramphenicol transport via diffusion (extracellular to periplasm) | Chloramphenicol [extracellular space] ⇌ Chloramphenicol [periplasm] | several | - | - | -
CO2 transport via diffusion (extracellular to periplasm) | CO2 [extracellular space] ⇌ CO2 [periplasm] | several | - | none (spontaneous) | -
L-carnitine transport via diffusion (extracellular to periplasm) | L-Carnitine [extracellular space] ⇌ L-Carnitine [periplasm] | several | - | - | -
Decanoate transport via diffusion (extracellular to periplasm) | Decanoate (n-C10:0) [extracellular space] ⇌ Decanoate (n-C10:0) [periplasm] | several | - | - | -
D-serine transport via diffusion (extracellular to periplasm) | D-Serine [extracellular space] ⇌ D-Serine [periplasm] | several | - | - | -
Ethanolamine transport via diffusion (extracellular) | Ethanolamine [extracellular space] ⇌ Ethanolamine [periplasm] | several | - | - | -
Iron (II) transport via diffusion (extracellular to periplasm) | Fe2+ [extracellular space] ⇌ Fe2+ [periplasm] | several | - | - | -
Iron (III) transport via diffusion (extracellular to periplasm) | Iron (Fe3+) [extracellular space] ⇌ Iron (Fe3+) [periplasm] | several | - | - | -
Glycero-3-phosphocholine transport via diffusion (extracellular to periplasm) | Sn-Glycero-3-phosphocholine [extracellular space] ⇌ Sn-Glycero-3-phosphocholine [periplasm] | several | - | - | -
Glycero-3-phosphoethanolamine transport via diffusion (extracellular to periplasm) | Sn-Glycero-3-phosphoethanolamine [extracellular space] ⇌ Sn-Glycero-3-phosphoethanolamine [periplasm] | several | - | - | -
Glycero-3-phospho-1-inositol transport via diffusion (extracellular to periplasm) | Sn-Glycero-3-phospho-1-inositol [extracellular space] ⇌ Sn-Glycero-3-phospho-1-inositol [periplasm] | several | - | - | -
Glycerophosphserine transport via diffusion (extracellular to periplasm) | Glycerophosphoserine [extracellular space] ⇌ Glycerophosphoserine [periplasm] | several | - | - | -
D-galactose transport via diffusion (extracellular to periplasm) | D-Galactose [extracellular space] ⇌ D-Galactose [periplasm] | several | - | - | -
L-glutamine transport via diffusion (extracellular to periplasm) | L-Glutamine [extracellular space] ⇌ L-Glutamine [periplasm] | several | - | - | -
Glycine betaine transport via diffusion (extracellular to periplasm) | Glycine betaine [extracellular space] ⇌ Glycine betaine [periplasm] | several | - | - | -
H2O transport via diffusion (extracellular to periplasm) | H2O [extracellular space] ⇌ H2O [periplasm] | several | - | none (spontaneous) | -
L-histidine transport via diffusion (extracellular to periplasm) | L-Histidine [extracellular space] ⇌ L-Histidine [periplasm] | several | - | - | -
L-homoserine transport via diffusion (extracellular to periplasm) | L-Homoserine [extracellular space] ⇌ L-Homoserine [periplasm] | several | - | - | -
Hexanoate transport via diffusion (extracellular to periplasm) | Hexanoate (n-C6:0) [extracellular space] ⇌ Hexanoate (n-C6:0) [periplasm] | several | - | - | -
Citrate transport via diffusion extracellular to periplasm | Isocitrate [extracellular space] ⇌ Isocitrate [periplasm] | several | - | - | -
L-alanyl-L-glutamate transport via diffusion (extracellular to periplasm) | L-alanine-L-glutamate [extracellular space] ⇌ L-alanine-L-glutamate [periplasm] | several | - | - | -
Lactose transport via diffusion (extracellular to periplasm) | Lactose [extracellular space] ⇌ Lactose [periplasm] | several | - | - | -
L-lysine transport via diffusion (extracellular to periplasm) | L-Lysine [extracellular space] ⇌ L-Lysine [periplasm] | several | - | - | -
D-mannose transport via diffusion (extracellular to periplasm) | D-Mannose [extracellular space] ⇌ D-Mannose [periplasm] | several | - | - | -
Methanol transport via diffusion (extracellular to periplasm) | Methanol [extracellular space] ⇌ Methanol [periplasm] | several | - | none (spontaneous) | -
D-methionine transport via diffusion (extracellular to periplasm) | D-Methionine [extracellular space] ⇌ D-Methionine [periplasm] | several | - | - | -
Magnesium (Mg+2) transport via diffusion (extracellular to periplasm) | Magnesium [extracellular space] ⇌ Magnesium [periplasm] | several | - | - | -
S-methyl-L-methionine transport via diffusion (extracellular to periplasm) | S-Methyl-L-methionine [extracellular space] ⇌ S-Methyl-L-methionine [periplasm] | several | - | - | -
Ammonia transport via diffusion (extracellular to periplasm) | Ammonium [extracellular space] ⇌ Ammonium [periplasm] | several | - | none (spontaneous) | -
Nickel transport via diffusion (extracellular to periplasm) | Nickel [extracellular space] ⇌ Nickel [periplasm] | several | - | - | -
Nitrite transport via diffusion (extracellular to periplasm) | Nitrite [extracellular space] ⇌ Nitrite [periplasm] | several | - | - | -
Nitrate transport via diffusion (extracellular to periplasm) | Nitrate [extracellular space] ⇌ Nitrate [periplasm] | several | - | - | -
Oxygen transport via diffusion (extracellular to periplasm) | O2 [extracellular space] ⇌ O2 [periplasm] | several | - | none (spontaneous) | -
Octanoate transport via diffusion (extracellular to periplasm) | Octanoate (n-C8:0) [extracellular space] ⇌ Octanoate (n-C8:0) [periplasm] | several | - | - | -
Ornithine transport via diffusion (extracellular to periplasm) | Ornithine [extracellular space] ⇌ Ornithine [periplasm] | several | - | - | -
Phenethylacetaldehyde transport via diffusion (extracellular to periplasm) | Phenylacetaldehyde [extracellular space] ⇌ Phenylacetaldehyde [periplasm] | several | - | - | -
Phenethylamine transport via diffusion (extracellular to periplasm) | Phenethylamine [extracellular space] ⇌ Phenethylamine [periplasm] | several | - | - | -
L-phenylalanine transport via diffusion (extracellular to periplasm) | L-Phenylalanine [extracellular space] ⇌ L-Phenylalanine [periplasm] | several | - | - | -
Propionate transport via diffusion | Propionate (n-C3:0) [extracellular space] ⇌ Propionate (n-C3:0) [periplasm] | several | - | - | -
L-proline transport via diffusion (extracellular to periplasm) | L-Proline [extracellular space] ⇌ L-Proline [periplasm] | several | - | - | -
Putrescine transport via diffusion (extracellular to periplasm) | Putrescine [extracellular space] ⇌ Putrescine [periplasm] | several | - | - | -
Raffinose transport transport via diffusion extracellular to periplasm | Raffinose [extracellular space] ⇌ Raffinose [periplasm] | several | - | - | -
Ribose transport via diffusion (extracellular to periplasm) | D-Ribose [extracellular space] ⇌ D-Ribose [periplasm] | several | - | - | -
Selenate transport via diffusion (extracellular to periplasm) | Selenate [extracellular space] ⇌ Selenate [periplasm] | several | - | - | -
L-serine transport via diffusion (extracellular to periplasm) | L-Serine [extracellular space] ⇌ L-Serine [periplasm] | several | - | - | -
Shikimate transport via diffusion (extracellular to periplasm) | Shikimate [extracellular space] ⇌ Shikimate [periplasm] | several | - | - | -
Selenite transport via diffusion (extracellular to periplasm) | Selenite [extracellular space] ⇌ Selenite [periplasm] | several | - | - | -
Sulfite transport via diffusion (extracellular to periplasm) | Sulfite [extracellular space] ⇌ Sulfite [periplasm] | several | - | - | -
Sulfate transport via diffusion (extracellular to periplasm) | Sulfate [extracellular space] ⇌ Sulfate [periplasm] | several | - | - | -
Sucrose transport transport via diffusion (extracellular to periplasm) | Sucrose [extracellular space] ⇌ Sucrose [periplasm] | several | - | - | -
Sucrose transport via permease | Sucrose [periplasm] → Sucrose [cytosol] | several | - | k141_42_24 | -
Tetrathionate transport via diffusion extracellular to periplasm | Tetrathionate [extracellular space] ⇌ Tetrathionate [periplasm] | several | - | - | -
Trehalose transport via diffusion (extracellular to periplasm) | Trehalose [extracellular space] ⇌ Trehalose [periplasm] | several | - | - | -
L-tryptophan transport via diffusion (extracellular to periplasm) | L-Tryptophan [extracellular space] ⇌ L-Tryptophan [periplasm] | several | - | - | -
L-tyrosine transport via diffusion (extracellular to periplasm) | L-Tyrosine [extracellular space] ⇌ L-Tyrosine [periplasm] | several | - | - | -
Uric acid transport | Urate [extracellular space] ⇌ Urate [periplasm] | several | - | - | -
Uracil transport via diffusion (extracellular to periplasm) | Uracil [extracellular space] ⇌ Uracil [periplasm] | several | - | - | -
Xanthine transport via diffusion (extracellular to periplasm) | Xanthine [extracellular space] ⇌ Xanthine [periplasm] | several | - | - | -
D-xylose transport via diffusion (extracellular to periplasm) | D-Xylose [extracellular space] ⇌ D-Xylose [periplasm] | several | - | - | -